AGORA2 Acinetobacter baumannii AB 2008 15 45: Butanoate metabolism
Organism: Acinetobacter baumannii AB 2008 15 45
12 reactions and 24 genes.

reaction | equation | compartment | EC | gene rule | PMID
Acetyl-CoA:acetoacetyl-CoA transferase, reversible | Acetoacetyl-CoA + Acetate <=> Acetoacetate + Acetyl-CoA | cytosol | 2.8.3.8 | B752_RS0109975 and unknown gene | -
acetoin dehydrogenase complex | (R)-Acetoin + CoA + NAD+ <=> Acetaldehyde + Acetyl-CoA + H+ + NADH | cytosol | 2.3.1.190 | B752_RS0110780 and B752_RS0110775 and B752_RS0110770 and B752_RS0110785 | -
Acetyl-CoA:butyrate-CoA transferase, reversible | Acetate + Butanoyl-CoA <=> Acetyl-CoA + Butyrate | cytosol | 2.8.3.8 | unknown gene and B752_RS0109975 | -
acyl-CoA dehydrogenase (hexanoyl-CoA) | H+ + trans-Hex-2-enoyl-CoA + NADH <=> Hexanoyl-CoA (n-C6:0CoA) + NAD+ | cytosol | 1.3.8.1 | B752_RS0115970 or B752_RS0113640 or B752_RS0117745 or B752_RS0113925 or B752_RS0104515 or B752_RS0102710 | -
R R butanediol dehydrogenase | R R 2 3 Butanediol + NAD+ <=> (R)-Acetoin + H+ + NADH | cytosol | 1.1.1.4 | B752_RS0110760 | -
Hydroxymethylglutaryl-CoA lyase | Hydroxymethylglutaryl-CoA => Acetoacetate + Acetyl-CoA | cytosol | 4.1.3.4 | B752_RS0117870 | -
malate decarboxylating oxidoreductase (decarboxylating) | D-Malate + NAD+ => CO2 + NADH + Pyruvate | cytosol | 1.1.1.83 | B752_RS0119425 and B752_RS0119425 | -
acetoacetyl-CoA reductase reversible | Acetoacetyl-CoA + H+ + NADPH => (S)-3-hydroxybutanoyl-CoA(4-) + NADP+ | cytosol | - | B752_RS0117940 | -
(S)-3-Hydroxybutanoyl-coa[c] 3-epimerase | (S)-3-hydroxybutanoyl-CoA(4-) <=> (R)-3-hydroxybutanoyl-CoA(4-) | cytosol | 5.1.2.3 | B752_RS0115775 or B752_RS0109185 | -
(S,S)-Butane-2,3-diol:NAD+ oxidoreductase | (S,S)-2,3-Butanediol + NAD+ <=> (S)-Acetoin + H+ + NADH | cytosol | 1.1.1.76 | B752_RS0110760 or B752_RS0110765 | -
acyl-CoA dehydrogenase (butanoyl-CoA) | crotonoyl-CoA(4-) + H+ + NADH <=> Butanoyl-CoA + NAD+ | cytosol | 1.3.8.1 | (B752_RS0113925 or B752_RS0115970 or B752_RS0117745 or B752_RS0113640 or B752_RS0102710 or B752_RS0104515) or (B752_RS0117985 or B752_RS0102495 or B752_RS0107455 or B752_RS0117925 or B752_RS0110475) | -
acyl-CoA dehydrogenase (butanoyl-CoA) | Butanoyl-CoA + FAD => crotonoyl-CoA(4-) + FADH2 | cytosol | - | B752_RS0117850 | -

Genes: B752_RS0115775, B752_RS0109185, B752_RS0109975, B752_RS0113925, B752_RS0115970, B752_RS0117745, B752_RS0113640, B752_RS0102710, B752_RS0104515, B752_RS0117985, B752_RS0102495, B752_RS0107455, B752_RS0117925, B752_RS0110475, B752_RS0117850, B752_RS0110780, B752_RS0110775, B752_RS0110770, B752_RS0110785, B752_RS0110760, B752_RS0117870, B752_RS0119425, B752_RS0117940, B752_RS0110765